lipid IVA biosynthesis (H. pylori) in an organism or community that the file does not name
Subsystem of SGB_006 (petemeng/metagenomics-best-practices), a genome-scale metabolic model of an organism or community that the file does not name. It holds 6 reactions and 6 genes.

1. (R)-3-Hydroxytetradecanoly-[acyl-carrier-protein]:UDP-N-acetyl-glucosamine 3-O-(3-hydroxytetradecanoyl)transferase (rxn06729_c0), EC 2.3.1.129
   UDP-N-acetylglucosamine + HMA -> UDP-3-O-(beta-hydroxymyristoyl)-N-acetylglucosamine + ACP  (cytosol)
   Genes: SGB_006__k141_45597_5

2. UDP-3-O-[(3R)-3-hydroxymyristoyl]-N-acetylglucosamine amidohydrolase (rxn03146_c0), EC 3.5.1.108
   H2O + UDP-3-O-(beta-hydroxymyristoyl)-N-acetylglucosamine <-> Acetate + UDP-3-O-(beta-hydroxymyristoyl)-D-glucosamine  (cytosol)
   Genes: SGB_006__k141_363_2

3. (3R)-3-hydroxymyristoyl-[acyl-carrier protein]:UDP-3-O-[(3R)-3-hydroxymyristoyl]-alpha-D-glucosamine N-acetyltransferase (rxn06723_c0), EC 2.3.1.191
   UDP-3-O-(beta-hydroxymyristoyl)-D-glucosamine + HMA -> H+ + UDP-2,3-bis(3-hydroxytetradecanoyl)glucosamine + ACP  (cytosol)
   Genes: SGB_006__k141_45597_3

4. UDP-2,3-bis[(3R)-3-hydroxymyristoyl]-alpha-D-glucosamine 2,3-bis[(3R)-3-hydroxymyristoyl]-beta-D-glucosaminyl 1-phosphate phosphohydrolase (rxn03130_c0), EC 3.6.1.54
   H2O + UDP-2,3-bis(3-hydroxytetradecanoyl)glucosamine -> 2 H+ + UMP + Lipid X  (cytosol)
   Genes: SGB_006__k141_954_9

5. UDP-2,3-bis(3-hydroxytetradecanoyl)glucosamine:2,3-bis-(3-hydroxytetradecanoyl)-alpha-D-glucosaminyl-1-phosphate 2,3-bis(3-hydroxytetradecanoyl)-glucosaminyltransferase (rxn03159_c0), EC 2.4.1.182
   UDP-2,3-bis(3-hydroxytetradecanoyl)glucosamine + Lipid X <-> UDP + Lipid A disaccharide  (cytosol)
   Genes: SGB_006__k141_45597_6

6. ATP:2,3,2',3'-tetrakis(3-hydroxytetradecanoyl)-D-glucosaminyl-beta-D-1,6-glucosaminyl-alpha-phosphate 4-O'-phosphotransferase (rxn03181_c0), EC 2.7.1.130
   ATP + Lipid A disaccharide -> H+ + ADP + Lipid IV(A)  (cytosol)
   Genes: SGB_006__k141_653_3